SNB_75_Zielinski_2017_core (PhysiCelldFBA/dfba_sbml_models): Tyrosine metabolism
Organism: Homo sapiens
4 reactions and 4 genes.
The model file names no subsystems; reactions are grouped by the subsystem or pathway that their identifiers have in BiGG, VMH, KEGG or MetaCyc, so a group may be only a fragment of its pathway.

reaction | equation | compartment | EC | gene rule | PMID
4-Hydroxyphenylpyruvate:oxygen oxidoreductase | 3-(4-Hydroxyphenyl)pyruvate + O2 => CO2 + Homogentisate | cytosol | 1.13.11.27 | HPD | -
Homogentisate:oxygen 1,2-oxidoreductase (decyclizing) | Homogentisate + O2 => 4-Maleylacetoacetate + H+ | cytosol | 1.13.11.5 | HGD | -
maleylacetoacetate isomerase | 4-Maleylacetoacetate => 4-Fumarylacetoacetate | cytosol | 5.2.1.2 | GSTZ1 or GSTZ1 or GSTZ1 | -
fumarylacetoacetase | 4-Fumarylacetoacetate + H2O => Acetoacetate + Fumarate + H+ | cytosol | 3.7.1.2 | FAH | -

Genes: HPD, FAH, HGD, GSTZ1